(-)-dehydrodiconiferyl alcohol degradation in an organism or community that the file does not name
Subsystem of Fischerella-sp-NIES-3754 (paromita98/RECONSTRUCTION-OF-GENOME-SCALE-METABOLIC-MODEL), a genome-scale metabolic model of an organism or community that the file does not name. It holds 5 reactions and 8 genes.

1. Benzaldehyde:NAD+ oxidoreductase (rxn01032_c0), EC 1.2.1.28
   H2O + NAD + Benzaldehyde ⇌ 2 H+ + NADH + Benzoate  (cytosol)
   Genes: NZ_AP017305_1_109127_107763 or NZ_AP017305_1_5547762_5546326 or NZ_AP017305_1_5583304_5581871

2. Gentisate aldehyde:NAD+ oxidoreductase (rxn01918_c0), EC 1.2.1.29
   H2O + NAD + Gentisate aldehyde ⇌ 2 H+ + NADH + Gentisate  (cytosol)
   Genes: NZ_AP017305_1_5583292_5581853

3. 4-Hydroxyphenylacetaldehyde:NAD+ oxidoreductase (rxn01943_c0), EC 1.2.1.53
   H2O + NAD + 4-Hydroxyphenylacetaldehyde ⇌ 2 H+ + NADH + 4-Hydroxyphenylacetate  (cytosol)
   Genes: NZ_AP017305_1_109127_107763 or NZ_AP017305_1_5583292_5581853

4. 3,4-Dihydroxyphenylacetaldehyde:NAD+ oxidoreductase (rxn02364_c0), EC 1.2.1.3, 1.1.1.70
   H2O + NAD + Protocatechuatealdehyde ⇌ 2 H+ + NADH + Homoprotocatechuate  (cytosol)
   Genes: NZ_AP017305_1_109127_107772 or NZ_AP017305_1_1502088_1500733 or NZ_AP017305_1_2874649_2876100 or NZ_AP017305_1_5547849_5546341 or NZ_AP017305_1_5583292_5581853

5. p-cumic aldehyde:NAD+ oxidoreductase (rxn03550_c0), EC 1.2.1.29
   H2O + NAD + Cuminaldehyde ⇌ 2 H+ + NADH + p-Cumate  (cytosol)
   Genes: NZ_AP017305_1_5583292_5581853

Genes: NZ_AP017305_1_109127_107763, NZ_AP017305_1_5547762_5546326, NZ_AP017305_1_5583304_5581871, NZ_AP017305_1_5583292_5581853, NZ_AP017305_1_109127_107772, NZ_AP017305_1_1502088_1500733, NZ_AP017305_1_2874649_2876100, NZ_AP017305_1_5547849_5546341